Aromatic Compound degradation in an organism or community that the file does not name
Subsystem of SRR9205666.asm1 (Gibbons-Lab/2021_microbiome_course_data), a genome-scale metabolic model of an organism or community that the file does not name. It holds 7 reactions and 7 genes.
The model file names no subsystems; reactions are grouped by the subsystem or pathway that their identifiers have in BiGG, VMH, KEGG or MetaCyc, so a group may be only a fragment of its pathway.

- Benzaldehyde + H2O + Nicotinamide adenine dinucleotide <-> Benzoate + 2 H+ + Nicotinamide adenine dinucleotide - reduced in the cytosol. Benzaldehyde dehydrogenase (EC 1.2.1.28, 1.2.1.29), encoded by k141_71_73.
- ATP + Benzoate + Coenzyme A + 4 H+ -> AMP + Benzoyl-CoA + Diphosphate in the cytosol. Benzoate CoA ligase (EC 6.2.1.25), encoded by k141_30_4.
- Coenzyme A + 4 H+ + O-Succinylbenzoyl-CoA <-> Benzoyl-CoA + Succinyl-CoA in the cytosol. Benzoylsuccinyl-CoA thiolase, no gene assigned.
- Fumarate + Toluene <-> Benzylsuccinate in the cytosol. Benzylsuccinate synthase (EC 4.1.99.11), encoded by k141_67_40 and k141_67_41.
- H2O + E-Phenylitaconyl-CoA <-> (Hydroxymethylphenyl)succinyl-CoA in the cytosol. Phenylitaconyl-CoA hydratase (EC 4.2.1.-), encoded by k141_91_59.
- (Hydroxymethylphenyl)succinyl-CoA + Nicotinamide adenine dinucleotide <-> H+ + Nicotinamide adenine dinucleotide - reduced + O-Succinylbenzoyl-CoA in the cytosol. 2-[hydroxy(phenyl)methyl]-succinyl-CoA dehydrogenase, encoded by k141_0_44 and k141_42_36.
- 4-Hydroxybenzaldehyde + H2O + Nicotinamide adenine dinucleotide <-> 4-Hydroxybenzoate + 2 H+ + Nicotinamide adenine dinucleotide - reduced in the cytosol. 4-hydroxybenzaldehyde dehydrogenase (EC 1.2.1.28, 1.2.1.64), encoded by k141_71_73.